Pentose and glucuronate interconversions in Escherichia coli O103H2 str CVM9450
Subsystem of AGORA2 Escherichia coli O103H2 str CVM9450, a genome-scale metabolic model of Escherichia coli O103H2 str CVM9450, version 2.01. It holds 29 reactions and 49 genes.

1. 2-dehydro-3-deoxy-D-pentonate aldolase (2DDPENGAL)
   2-Dehydro-3-deoxy-L-pentonate <-> glycolaldehyde + Pyruvate  (cytosol)
   Genes: WP_001198699.1

2. 2-Dehydro-3-deoxy-D-fuconate glycolaldehyde (DHDOFGA)
   2-Dehydro-3-deoxy-D-fuconate <-> (R)-lactaldehyde + Pyruvate  (cytosol)
   Genes: WP_001198699.1

3. lacaldehyde reductase (R-propane-1,2-diol forming) (LCARR), EC 1.1.1.77
   proton + (R)-lactaldehyde + Nicotinamide adenine dinucleotide - reduced <-> (R)-propane-1,2-diol + Nicotinamide adenine dinucleotide  (cytosol)
   Genes: WP_000013588.1 or BD93_RS25515

4. arabinose-5-phosphate isomerase (A5PISO), EC 5.3.1.13
   D-ribulose 5-phosphate(2-) <-> D-Arabinose 5-phosphate  (cytosol)
   Genes: BD93_RS22670 or BD93_RS25195

5. ATP:D-arabinose 5-phosphotransferase (ARABDPT)
   D-Arabinose + ATP <-> ADP + D-Arabinose 5-phosphate + proton  (cytosol)
   Genes: BD93_RS03695

6. altronate hydrolase (ALTRH), EC 4.2.1.7
   D-Altronate -> 2-Dehydro-3-deoxy-D-gluconate + Water  (cytosol)
   Genes: BD93_RS15015 or WP_001199377.1

7. 2-dehydro-3-deoxygluconokinase (DDGLK), EC 2.7.1.178, 2.7.1.45
   2-Dehydro-3-deoxy-D-gluconate + ATP -> 2-Dehydro-3-deoxy-D-gluconate 6-phosphate + ADP + proton  (cytosol)
   Genes: BD93_RS08360

8. 2-deoxy-D-gluconate 3-dehydrogenase (DGC3D2)
   2-Dehydro-3-deoxy-D-gluconate + Nicotinamide adenine dinucleotide <-> 2,5-Diketo-3-deoxy-D-gluconate + proton + Nicotinamide adenine dinucleotide - reduced  (cytosol)
   Genes: WP_000603508.1 or BD93_RS25200

9. L-arabinose isomerase (ARAI), EC 5.3.1.4
   L-arabinose <-> L-Ribulose  (cytosol)
   Genes: (BD93_RS21325 or WP_000151734.1) or (WP_001170701.1 or BD93_RS18780 or BD93_RS18140)

10. 2-deoxy-D-gluconate 3-dehydrogenase (DOGDH)
   2-Deoxy-D-gluconate + Nicotinamide adenine dinucleotide <-> 3-Dehydro-2-deoxy-D-gluconate + proton + Nicotinamide adenine dinucleotide - reduced  (cytosol)
   Genes: BD93_RS25200 or WP_000603508.1

11. D ribose aldose ketose isomerase (DRIBI)
   D-ribose <-> D-ribulose  (cytosol)
   Genes: BD93_RS05830

12. L-Galactono-1,4-lactone:oxygen 3-oxidoreductase (GLACOR)
   L-Galactono-1,4-lactone + O2 <-> L-ascorbate + Hydrogen peroxide + proton  (cytosol)
   Genes: WP_000853969.1

13. D-Galactono-1,4-lactone hydroxyacylhydrolase (GLHAH)
   gamma-D-Galactonolactone + Water <-> D-Galactonate + proton  (cytosol)
   Genes: WP_000635545.1

14. ATP:D-galacturonate 1-phosphotransferase (GLRNTPT)
   ATP + D-Galacturonate <-> ADP + D-Galacturonate 1-phosphate  (cytosol)
   Genes: WP_001295424.1

15. glucuronate isomerase (D-glucuronate) (GUI1), EC 5.3.1.12
   D-glucuronate <-> D-Fructuronate  (cytosol)
   Genes: WP_000187441.1 or BD93_RS15010

16. Mannonate oxidoreductase (MANAO), EC 1.1.1.57
   D-Mannonate + Nicotinamide adenine dinucleotide <-> D-Fructuronate + proton + Nicotinamide adenine dinucleotide - reduced  (cytosol)
   Genes: (WP_001271536.1 or BD93_RS0126965 or WP_000527768.1 or WP_000848199.1 or BD93_RS02340 or BD93_RS0126960) or WP_000208203.1

17. glucuronate isomerase (D-galacturonate) (GUI2), EC 5.3.1.12
   D-Galacturonate <-> D-Tagaturonate  (cytosol)
   Genes: WP_000187441.1 or BD93_RS15010

18. tagaturonate reductase (TAGURr), EC 1.1.1.58
   D-Altronate + Nicotinamide adenine dinucleotide <-> proton + Nicotinamide adenine dinucleotide - reduced + D-Tagaturonate  (cytosol)
   Genes: WP_000854633.1 or BD93_RS16050

19. 3-keto-L-gulonate 6-phosphate decarboxylase (KG6PDC), EC 4.1.1.85
   3-keto-L-gulonate-6-phosphate + proton -> Carbon dioxide + L-Xylulose 5-phosphate  (cytosol)
   Genes: BD93_RS19725

20. L-ribulose-5-phosphate 3-epimerase (RB5PE), EC 5.1.3.22, 5.-.-.-
   L-Ribulose 5-phosphate <-> L-Xylulose 5-phosphate  (cytosol)
   Genes: 1165941.3.1349_37.peg or 1165941.3.3495_38.peg

21. D-mannonate hydrolyase (MNNH), EC 4.2.1.8
   D-Mannonate -> 2-Dehydro-3-deoxy-D-gluconate + Water  (cytosol)
   Genes: BD93_RS02345 or WP_000438591.1

22. ATP:D-ribulose-5-phosphate 1-phosphotransferase (PRKIN), EC 2.7.1.19
   ATP + D-ribulose 5-phosphate(2-) <-> ADP + proton + D-Ribulose 1,5-bisphosphate  (cytosol)
   Genes: WP_001274680.1 or BD93_RS07860

23. L-ribulose-phosphate 4-epimerase (RBP4E), EC 5.1.3.4
   L-Ribulose 5-phosphate <-> D-xylulose 5-phosphate(2-)  (cytosol)
   Genes: WP_000888642.1 or BD93_RS21330

24. Rhamnulokinase (RMK2), EC 2.7.1.5
   ATP + L-xylulose <-> ADP + proton + L-Xylulose 1-phosphate  (cytosol)
   Genes: WP_000144076.1 or BD93_RS10530

25. UDP-glucose 4,6-hydro-lyase (UDP-4-dehydro-6-deoxy-D-glucose-forming) (UDPG46HL)
   UDPglucose <-> Water + UDP-4-dehydro-6-deoxy-D-glucose  (cytosol)
   Genes: BD93_RS02345 or WP_000438591.1

26. UDPglucoseNAD+ oxidoreductase (UDPGDr), EC 1.1.1.22
   Water + 2 Nicotinamide adenine dinucleotide + UDPglucose <-> 3 proton + 2 Nicotinamide adenine dinucleotide - reduced + UDP-D-glucuronate  (cytosol)
   Genes: BD93_RS18680 or WP_000704888.1

27. xylose isomerase (XYLI1), EC 5.3.1.5
   aldehydo-D-xylose <-> D-xylulose  (cytosol)
   Genes: (BD93_RS13910 or WP_001149592.1) or (WP_000790009.1 or BD93_RS01630)

28. 3-Dehydro-L-gulonate:NAD+ 2-oxidoreductase (3DGUR), EC 1.1.1.130
   3-dehydro-L-gulonate + Nicotinamide adenine dinucleotide phosphate <-> (4R,5S)-4,5,6-trihydroxy-2,3-dioxohexanoate + proton + Nicotinamide adenine dinucleotide phosphate - reduced  (cytosol)
   Genes: BD93_RS13965 or BD93_RS13965

29. 2,3 dioxo-L-gulonate reductase (DOGULNR), EC 1.1.1.-
   (4R,5S)-4,5,6-trihydroxy-2,3-dioxohexanoate + proton + Nicotinamide adenine dinucleotide - reduced -> 3-dehydro-L-gulonate + Nicotinamide adenine dinucleotide  (cytosol)
   Genes: BD93_RS13965 or BD93_RS13965

Genes: WP_001198699.1, BD93_RS13965, BD93_RS22670, BD93_RS25195, BD93_RS15015, WP_001199377.1, BD93_RS03695, BD93_RS21325, WP_000151734.1, WP_001170701.1, BD93_RS18780, BD93_RS18140, BD93_RS08360, WP_000603508.1, BD93_RS25200, BD93_RS05830, WP_000853969.1, WP_000635545.1, WP_001295424.1, WP_000187441.1, BD93_RS15010, BD93_RS19725, WP_000013588.1, BD93_RS25515, WP_001271536.1, BD93_RS0126965, WP_000527768.1, WP_000848199.1, BD93_RS02340, BD93_RS0126960, WP_000208203.1, BD93_RS02345, WP_000438591.1, WP_001274680.1, BD93_RS07860, 1165941.3.1349_37.peg, 1165941.3.3495_38.peg, WP_000888642.1, BD93_RS21330, WP_000144076.1, BD93_RS10530, WP_000854633.1, BD93_RS16050, BD93_RS18680, WP_000704888.1, BD93_RS13910, WP_001149592.1, WP_000790009.1, BD93_RS01630